# Triacylglycerol Degradation TG(18:1(11Z)/18:3(6Z,9Z,12Z)/18:1(11Z)) (SMP0012963, PW013826)

Organism: Arabidopsis thaliana
Category: Metabolite Pathway / Metabolic

## Summary
In higher plants, the primary seed storage reserve is triacylglycerol rather than carbohydrates. Thus, triacylglycerol degradation is an important pathway from which plants obtain energy for growth. First, triacylglycerol lipase, an enzyme localized to the oil body (storage vacuole) membrane, catalyzes the conversion of a triglyceride into a 1,2-diglyceride. Second, the predicted enzyme diglyceride lipase (coloured orange in the image) is theorized to catalyze the conversion of a 1,2-diglyceride iinto a 2-acylglycerol. Third, a 2-acylglycerol is spontaneously converted into a 1-monoglyceride. Fourth, acylhydrolase catalyzes the conversion of a 1-monoglyceride into glycerol. Fifth, glycerol kinase catalyzes the conversion of glycerol into glycerol 3-phosphate. Sixth, glycerol-3-phosphate dehydrogenase (coloured dark green in the image), localized to the mitochondrial inner membrane, catalyzes the conversion of glycerol 3-phosphate into glycerone phosphate.

## Reactions and transport
1. Water + TG(18:1(11Z)/18:3(6Z,9Z,12Z)/18:1(11Z)) => Hydrogen Ion + DG(18:1(11Z)/18:3(6Z,9Z,12Z)/0:0) + cis-Vaccenic acid; enzyme: triacylglycerol lipase (SDP1); EC 3.1.1.3
2. Water + DG(18:1(11Z)/18:3(6Z,9Z,12Z)/0:0) => MG(0:0/18:3(6Z,9Z,12Z)/0:0) + Hydrogen Ion + cis-Vaccenic acid; enzyme: diglyceride lipase (?); EC 3.1.1.34/3.1.1.79
3. MG(0:0/18:3(6Z,9Z,12Z)/0:0) => MG(18:3(6Z,9Z,12Z)/0:0/0:0); spontaneous
4. Water + MG(18:3(6Z,9Z,12Z)/0:0/0:0) => Glycerol + Gamma-Linolenic acid + Hydrogen Ion; enzyme: acylhydrolase (DSEL); EC 3.1.1.23
5. Glycerol + Adenosine triphosphate <=> Adenosine diphosphate + Hydrogen Ion + Glycerol 3-phosphate; enzyme: glycerol kinase (NHO1); EC 2.7.1.30
6. Transport: Glycerol 3-phosphate [Cytosol] => Glycerol 3-phosphate [Mitochondrial Inner Membrane]; transporter: glycerol 3-phosphate transporter (?)
7. Glycerol 3-phosphate + an electron-transfer quinone => Glycerone phosphate + electron-transfer quinol; enzyme: glycerol-3-phosphate dehydrogenase (SDP6); EC 1.1.5.3

## Linked pathways
diacylglycerol and triacylglycerol biosynthesis via TG(18:1(11Z)/18:3(6Z,9Z,12Z)/18:1(11Z))

## Proteins
glycerol kinase (NHO1, Q9M8L4); acylhydrolase (DSEL, O49523); glycerol 3-phosphate transporter (?, Z0Z000); glycerol-3-phosphate dehydrogenase (SDP6, Q9SS48); diglyceride lipase (?, Z0Z000); triacylglycerol lipase (SDP1, Q9LZA6)

## Metabolites
Adenosine diphosphate; Adenosine triphosphate; DG(18:1(11Z)/18:3(6Z,9Z,12Z)/0:0); Gamma-Linolenic acid; Glycerol; Glycerol 3-phosphate; Glycerone phosphate; Hydrogen Ion; MG(0:0/18:3(6Z,9Z,12Z)/0:0); MG(18:3(6Z,9Z,12Z)/0:0/0:0); TG(18:1(11Z)/18:3(6Z,9Z,12Z)/18:1(11Z)); Water; an electron-transfer quinone; cis-Vaccenic acid; electron-transfer quinol

## References
PMID 22303259, PMID 21477884, PMID 14756771, PMID 12586344, PMID 11130712, PMID 27862469, PMID 11130713